PlantCoreMetabolism v1.3.0 (NAMlab/PlantEd): NAD/NADHphosphorylationanddephosphorylation
Organism: an organism or community that the file does not name
6 reactions.

- 5 PROTON [mitochondrion] + UBIQUINONE [mitochondrion innermembrane interacting with cristal space] + NADH [mitochondrion] => 4 PROTON [mitochondrial intermembrane space] + UBIQUINOL [mitochondrion innermembrane interacting with cristal space] + NAD [mitochondrion]. NADH-DEHYDROG-A-RXN:NADH dehydrogenase (ubiquinone) (EC 1.6.5.3), no gene assigned.
- NADP + 0.3 PROTON + WATER => NAD + Pi in the cytoplasm. RXN-7703:NIL (EC 3.1.3.-), no gene assigned.
- UBIQUINONE [mitochondrion innermembrane interacting with cristal space] + NADH [mitochondrion] + 5 PROTON [mitochondrion] => 4 PROTON [mitochondrial intermembrane space] + UBIQUINOL [mitochondrion innermembrane interacting with cristal space] + NAD [mitochondrion]. NADH-DEHYDROG-A-RXN:NADH dehydrogenase (ubiquinone) (EC 1.6.5.3), no gene assigned.
- NADP + 0.3 PROTON + WATER => NAD + Pi in the cytoplasm. RXN-7703:NIL (EC 3.1.3.-), no gene assigned.
- UBIQUINONE [mitochondrion innermembrane interacting with cristal space] + NADH [mitochondrion] + 5 PROTON [mitochondrion] => 4 PROTON [mitochondrial intermembrane space] + UBIQUINOL [mitochondrion innermembrane interacting with cristal space] + NAD [mitochondrion]. NADH-DEHYDROG-A-RXN:NADH dehydrogenase (ubiquinone) (EC 1.6.5.3), no gene assigned.
- NADP + 0.3 PROTON + WATER => NAD + Pi in the cytoplasm. RXN-7703:NIL (EC 3.1.3.-), no gene assigned.